Reactions with no subsystem in Salmonella enterica subsp enterica serovar Typhimurium str T000240
Subsystem of AGORA2 Salmonella enterica subsp enterica serovar Typhimurium str T000240, a genome-scale metabolic model of Salmonella enterica subsp enterica serovar Typhimurium str T000240, version 2.01. It holds 32 reactions and 22 genes.

- ADP [cytosol] + 4 H+ [periplasm] + phosphate [cytosol] -> ATP [cytosol] + H2O [cytosol] + 3 H+ [cytosol]. ATP synthase (four protons for one ATP), periplasmatic, no gene assigned.
- 2 H+ [cytosol] + 0.5 O2 [cytosol] + Ubiquinol-8 [cytosol] -> H2O [cytosol] + 2 H+ [periplasm] + Ubiquinone-8 [cytosol]. cytochrome oxidase bd (ubiquinol-8: 2 protons), periplasmatic, no gene assigned.
- Formate [cytosol] + 3 H+ [cytosol] + Ubiquinone-8 [cytosol] -> CO2 [cytosol] + 2 H+ [periplasm] + Ubiquinol-8 [cytosol]. formate dehydrogenase (quinone-8: 2 protons), periplasmatic, no gene assigned.
- 2 Fe2+ + H+ + NAD+ <-> 2 Fe3+ + NADH in the cytosol. Fe2 NAD oxidoreductase, encoded by AX02_RS08185.
- 0.0030965 10-Formyltetrahydrofolate + 0.0030965 2-Demethylmenaquinone 8 + 0.0030965 5-Methyltetrahydrofolate + 0.0030965 acyl carrier protein + 0.025011 Peptidoglycan polymer (n subunits) + 0.0030965 Adenosylcobalamin + 0.42793 L-alanine + 0.0030965 S-Adenosyl-L-methionine + 0.2467 L-arginine + 0.20083 L-asparagine + 0.20083 L-aspartate + 40.1102 ATP + 0.0030965 calcium(2+) + 0.0030965 Chloride + 0.010648 cardiolipin (tetraoctadecanoyl, n-C18:0) + 0.010648 cardiolipin (14-methyl-hexadecanoyl, anteiso-C17) + 0.010648 cardiolipin (15-methyl-hexadecanoyl, iso-C17) + 0.0030965 CoA + 0.0030965 Co2+ + 0.025011 core oligosaccharide lipid A + 0.084104 CTP + 0.0030965 Cu2+ + 0.076147 L-cysteine + 0.015315 dATP + 0.016725 dCTP + 0.016725 dGTP + DNA replication + 0.02504 dTDP-L-rhamnose + 0.015315 dTTP + 0.0030965 FAD + 0.0030965 Fe2+ + 0.0030965 Fe3+ + 0.21909 L-glutamine + 0.21909 L-glutamate + 0.50987 Glycine + 0.0030965 Reduced glutathione + 0.13541 GTP + 35.5403 H2O + 0.079264 L-histidine + 0.2418 L-isoleucine + 0.0030965 potassium + 0.02504 KDO(2)-lipid IV(A) with laurate + 0.37539 L-leucine + 0.28544 L-lysine + 0.1278 L-methionine + 0.0030965 magnesium + 0.0030965 Mn2+ + 0.0030965 Menaquinone 8 + 0.0030965 NAD+ + 0.0030965 NADP+ + 0.010648 phosphatidylethanolamine (dioctadecanoyl, n-C18:0) + 0.010648 Phosphatidylethanolamine (14-methyl-hexadecanoyl, anteiso-C17) + 0.010648 Phosphatidylethanolamine (15-methyl-hexadecanoyl, iso-C17) + 0.010648 Phosphatidylglycerol (dioctadecanoyl, n-C18:0) + 0.010648 Phosphatidylglycerol (14-methyl-hexadecanoyl, anteiso-C17) + 0.010648 Phosphatidylglycerol (15-methyl-hexadecanoyl, iso-C17) + 0.15452 L-phenylalanine + 0.0030965 Protoheme + 0.18435 L-proline + Protein biosynthesis + 0.0030965 Putrescine + 0.0030965 Pyridoxal 5-phosphate + 0.0030965 Ubiquinone-8 + 0.0030965 Riboflavin + RNA transcription + 0.17946 L-serine + 0.0030965 Siroheme + 0.0030965 sulfate + 0.0030965 Spermidine + 0.0030965 5,6,7,8-Tetrahydrofolate + 0.0030965 Thiamine diphosphate + 0.21107 L-threonine + 0.047202 L-tryptophan + 0.12068 L-tyrosine + 0.025011 Undecaprenyl diphosphate + 0.090832 UTP + 0.35223 L-valine + 0.0030965 Zinc -> 0.025011 Peptidoglycan polymer (n-1 subunits) + 40 ADP + 0.0030965 apoprotein + Produced biomass + 0.0030965 Cobinamide + 0.0030965 5,6-Dimethylbenzimidazole + 40 H+ + 39.9969 phosphate + 0.4846 Diphosphate in the cytosol. bio1, no gene assigned.
- H+ + NADH + Riboflavin -> NAD+ + Reduced riboflavin in the cytosol. flavin reductase (NAD) (EC 1.5.1.36, 1.5.1.41), encoded by AX02_RS06655.
- Reduced ferredoxin + NADP+ -> Oxidized ferredoxin + H+ + NADPH in the cytosol. frdo (EC 1.18.1.2), encoded by WP_000796300.1 or AX02_RS01070.
- Hydrogen [cytosol] + 2 H+ [cytosol] + Ubiquinone-8 [cytosol] -> 2 H+ [periplasm] + Ubiquinol-8 [cytosol]. hydrogenase (ubiquinone-8: 2 protons), periplasmatic, no gene assigned.
- H+ + NADH + Ubiquinone-8 -> NAD+ + Ubiquinol-8 in the cytosol. NADH dehydrogenase (ubiquinone-8 ) (EC 1.6.5.3), encoded by AX02_RS10070 or WP_000211053.1.
- 4.5 H+ [cytosol] + NADH [cytosol] + Ubiquinone-8 [cytosol] -> 3.5 H+ [periplasm] + NAD+ [cytosol] + Ubiquinol-8 [cytosol]. NADH dehydrogenase (ubiquinone-8 & 3.5 protons), periplasmatic, no gene assigned.
- 2 H+ [cytosol] + Nitrate [cytosol] + Ubiquinol-8 [cytosol] -> H2O [cytosol] + 2 H+ [periplasm] + Nitrite [cytosol] + Ubiquinone-8 [cytosol]. Nitrate reductase (Ubiquinol-8), periplasmatic, no gene assigned.
- 6 Ferricytochrome c + 2 H2O + Ammonium <-> 6 Ferrocytochrome C + 8 H+ + Nitrite in the cytosol. Cytochrome c nitrite reductase (EC 1.7.2.2), encoded by AX02_RS02080.
- Nitrate [periplasm] + Ubiquinol-8 [cytosol] -> H2O [periplasm] + Nitrite [periplasm] + Ubiquinone-8 [cytosol]. Respiratory nitrate reductase, periplasmic (Ubiquinol), periplasmatic, no gene assigned.
- 2 H+ [periplasm] + 3 Menaquinol 8 [cytosol] + Nitrite [periplasm] -> 2 H2O [periplasm] + 3 Menaquinone 8 [cytosol] + Ammonium [periplasm]. Ammonia-forming cytochrome c nitrite reductase, periplasmic (Menaquinol), periplasmatic, no gene assigned.
- Hydrogen [cytosol] + 2 H+ [cytosol] + Menaquinone 8 [cytosol] -> 2 H+ [periplasm] + Menaquinol 8 [cytosol]. Hydrogenase (menaquinone8: 2 protons), periplasmatic, no gene assigned.
- 4 H+ [cytosol] + Menaquinol 8 [cytosol] + 0.5 O2 [cytosol] -> H2O [cytosol] + 4 H+ [periplasm] + Menaquinone 8 [cytosol]. Cytochrome oxidase, proton pump (Menaquinol), periplasmatic, no gene assigned.
- H+ + Menaquinone 8 + NADH -> Menaquinol 8 + NAD+ in the cytosol. NADH dehydrogenase (menaquinone-8 & 0 protons) (EC 1.6.5.3), encoded by AX02_RS10070 or WP_000211053.1.
- 2 H+ [cytosol] + Menaquinol 8 [cytosol] + 0.5 O2 [cytosol] -> H2O [cytosol] + 2 H+ [periplasm] + Menaquinone 8 [cytosol]. cytochrome oxidase bd (menaquinol-8: 2 protons), periplasmatic, no gene assigned.
- Dimethyl sulfoxide + Menaquinol 8 -> Dimethyl sulfide + H2O + Menaquinone 8 in the cytosol. Dimethyl sulfoxide reductase (Menaquinol 8) (EC 1.8.5.3), encoded by (AX02_RS08725 or AX02_RS17490 or AX02_RS02230) and (AX02_RS17495 or AX02_RS02225) and (AX02_RS17500 or AX02_RS02220 or AX02_RS08715).
- Dimethyl sulfoxide [periplasm] + Menaquinol 8 [cytosol] -> Dimethyl sulfide [periplasm] + H2O [periplasm] + Menaquinone 8 [cytosol]. Dimethyl sulfoxide reductase (Menaquinol), periplasmatic, no gene assigned.
- 2 H+ [cytosol] + Menaquinol 8 [cytosol] + Nitrate [cytosol] -> H2O [cytosol] + 2 H+ [periplasm] + Menaquinone 8 [cytosol] + Nitrite [cytosol]. Nitrate reductase (Menaquinol-8), periplasmatic, no gene assigned.
- Menaquinol 8 [cytosol] + Nitrate [periplasm] -> H2O [periplasm] + Menaquinone 8 [cytosol] + Nitrite [periplasm]. Respiratory nitrate reductase, periplasmic (Menaquinol), periplasmatic, no gene assigned.
- 2 H+ [periplasm] + Nitrite [periplasm] + 3 Ubiquinol-8 [cytosol] -> 2 H2O [periplasm] + Ammonium [periplasm] + 3 Ubiquinone-8 [cytosol]. Ammonia-forming cytochrome c nitrite reductase, periplasmic (Ubiquinol), periplasmatic, no gene assigned.
- H+ + Menaquinol 8 + Trimethylamine N-oxide -> H2O + Menaquinone 8 + trimethylamine in the cytosol. Trimethylamine N-oxide reductase (menaquinol 8) (EC 1.6.6.9), encoded by (AX02_RS17490 or AX02_RS02230 or AX02_RS08725) and (AX02_RS02225 or AX02_RS17495) and (AX02_RS08715 or AX02_RS02220 or AX02_RS17500).
- H+ [periplasm] + Menaquinol 8 [cytosol] + Trimethylamine N-oxide [periplasm] -> H2O [periplasm] + Menaquinone 8 [cytosol] + trimethylamine [periplasm]. Trimethylamine N-oxide reductase menaquinol 8 (extracellular) irreversible, periplasmatic, no gene assigned.
- 2-Demethylmenaquinol 8 [cytosol] + H+ [periplasm] + Trimethylamine N-oxide [periplasm] <-> 2-Demethylmenaquinone 8 [cytosol] + H2O [periplasm] + trimethylamine [periplasm]. Trimethylamine N-oxide reductase demethylmenaquinol 8 (extracellular), periplasmatic, no gene assigned.
- 2-Demethylmenaquinone 8 + Hydrogen -> 2-Demethylmenaquinol 8 in the cytosol. Hydrogenase (Demethylmenaquinone-8: 2 protons) (EC 1.12.99.6), encoded by (AX02_RS11815 or AX02_RS20865 or AX02_RS13185) and (AX02_RS20850 or AX02_RS11810 or AX02_RS13190).
- 2-Demethylmenaquinol 8 + Dimethyl sulfoxide -> 2-Demethylmenaquinone 8 + Dimethyl sulfide + H2O in the cytosol. Dimethyl sulfoxide reductase (Demethylmenaquinol 8) (EC 1.8.5.3), encoded by (AX02_RS08715 or AX02_RS02220 or AX02_RS17500) and (AX02_RS02230 or AX02_RS17490 or AX02_RS08725) and (AX02_RS17495 or AX02_RS02225).
- 2-Demethylmenaquinone 8 + H+ + NADH -> 2-Demethylmenaquinol 8 + NAD+ in the cytosol. NADH dehydrogenase (demethylmenaquinone-8 & 0 protons) (EC 1.6.5.3), encoded by AX02_RS10070 or WP_000211053.1.
- 2-Demethylmenaquinol 8 [cytosol] + Dimethyl sulfoxide [periplasm] -> 2-Demethylmenaquinone 8 [cytosol] + Dimethyl sulfide [periplasm] + H2O [periplasm]. Dimethyl sulfoxide reductase (2-demethylmenaquinone), periplasmatic, no gene assigned.
- 2-Demethylmenaquinol 8 + H+ + Trimethylamine N-oxide -> 2-Demethylmenaquinone 8 + H2O + trimethylamine in the cytosol. Trimethylamine N-oxide reductase (demethylmenaquinol 8) (EC 1.6.6.9), encoded by (AX02_RS08715 or AX02_RS17500 or AX02_RS02220) and (AX02_RS17490 or AX02_RS08725 or AX02_RS02230) and (AX02_RS17495 or AX02_RS02225).
- Glycerol 3-phosphate + Chinone <-> Dihydroxyacetone phosphate + Hydroquinone in the cytosol. sn-glycerol 3-phosphate:quinone oxidoreductase, encoded by WP_000448179.1.